AGORA2 Oscillibacter sp KLE 1728: Inositol phosphate metabolism
Organism: Oscillibacter sp KLE 1728
6 reactions and 9 genes.
Reactions are grouped by the subsystem they have in other AGORA2 strains.

reaction | equation | compartment | EC | gene rule | PMID
INS2D: inositol 2 dehydrogenase | myo-inositol + NAD+ → 2-Inosose + H+ + NADH | cytoplasm | 1.1.1.18 | HMPREF1545_RS08320 or HMPREF1545_RS06720 or HMPREF1545_RS09600 or HMPREF1545_RS06655 | -
2INSD: 2-Inosose dehydratase | 2-Inosose → D-2,3-Diketo 4-deoxy-epi-inositol + H2O | cytoplasm | 4.2.1.44 | HMPREF1545_RS06670 | -
DKDID: D-2,3-Diketo 4-deoxy-epi-inositol dehydratase | D-2,3-Diketo 4-deoxy-epi-inositol + H2O → 2-deoxy-5-keto-D-gluconic acid + H+ | cytoplasm | 3.7.1 | HMPREF1545_RS06660 | -
5DGCLURI: 5-deoxy-glucuronate isomerase (EC 5.3.1.-) | 5-Deoxy glucuronic acid ⇌ 2-deoxy-5-keto-D-gluconic acid | cytoplasm | 5.3.1.30 | HMPREF1545_RS06470 or HMPREF1545_RS00250 or HMPREF1545_RS06665 | -
D5KGK: 2-Deoxy-5-Keto-D-gluconate kinase | ATP + 2-deoxy-5-keto-D-gluconic acid → ADP + 6-phosphonato-5-dehydro-2-deoxy-D-gluconate(3-) + H+ | cytoplasm | 2.7.1.92 | (HMPREF1545_RS06665 or HMPREF1545_RS00250 or HMPREF1545_RS06470) and unknown gene | -
DKDID2: D-2,3-Dikety 4-deoxy-epi-inisitol dehydratase | D-2,3-Diketo 4-deoxy-epi-inositol + H2O → 5-Deoxy glucuronic acid + H+ | cytoplasm | 3.7.1.22 | HMPREF1545_RS06660 | -